One subsystem of Path2Models BMID000000142188, a genome-scale metabolic model of Calothrix sp. PCC 7507: 36 reactions and 30 genes.
The model assigns no subsystems; reactions are grouped by the KEGG pathway of their KEGG reaction, so a group may be only a fragment of its pathway. Arrows are two-way because the pipeline did not curate directions.

1. 2-(Nomega-L-arginino)succinate arginine-lyase (fumarate-forming), EC 4.3.2.1
   L-argininium(1+) + fumarate(2-) <-> (N(omega)-L-arginino)succinate(1-)  (intracellular)
   Genes: Cal7507_0820

2. L-Citrulline:L-aspartate ligase (AMP-forming), EC 6.3.4.5
   H(+) + diphosphate(3-) + AMP + (N(omega)-L-arginino)succinate(1-) <-> L-citrulline zwitterion + ATP + L-aspartate(1-)  (intracellular)
   Genes: Cal7507_3774

3. Carbamoyl-phosphate:L-ornithine carbamoyltransferase, EC 2.1.3.3
   H(+) + L-citrulline zwitterion + phosphate <-> L-ornithinium(1+) + carbamoyl phosphate(2-)  (intracellular)
   Genes: Cal7507_4493

4. N2-Acetyl-L-ornithine:L-glutamate N-acetyltransferase, EC 2.3.1.35
   L-ornithinium(1+) + N-acetyl-L-glutamate(2-) <-> N(2)-acetyl-L-ornithine zwitterion + L-glutamate  (intracellular)
   Genes: Cal7507_4209 or Cal7507_5094

5. N2-Acetyl-L-ornithine amidohydrolase, EC 3.5.1.14, 3.5.1.16
   H2O + N(2)-acetyl-L-ornithine zwitterion <-> L-ornithinium(1+) + acetate  (intracellular)
   Genes: Cal7507_4209 or Cal7507_5094

6. L-glutamate:NAD+ oxidoreductase (deaminating), EC 1.4.1.2, 1.4.1.3, 1.4.1.4
   H2O + NAD(+) + L-glutamate <-> H(+) + NADH(2-) + NH4(+) + 2-oxoglutarate  (intracellular)
   Genes: Cal7507_5008 or Cal7507_5408

7. L-Glutamate:NADP+ oxidoreductase (deaminating), EC 1.4.1.13, 1.4.1.2, 1.4.1.3, 1.4.1.4
   H2O + NADP(+) + L-glutamate <-> H(+) + NH4(+) + 2-oxoglutarate + NADPH  (intracellular)
   Genes: Cal7507_5008 or Cal7507_5408

8. L-erythro-4-hydroxyglutamate:2-oxoglutarate aminotransferase, EC 2.6.1.1, 2.6.1.23
   2-oxoglutarate + 4-hydroxy-L-glutamate(1-) <-> L-glutamate + D-4-hydroxy-2-oxoglutarate  (intracellular)
   Genes: Cal7507_5408

9. D-4-Hydroxy-2-oxoglutarate glyoxylate-lyase, EC 4.1.1.3, 4.1.2.14, 4.1.3.16
   pyruvate + glyoxylate <-> D-4-hydroxy-2-oxoglutarate  (intracellular)
   Genes: Cal7507_2457

10. D-Aspartate:2-oxoglutarate aminotransferase, EC 2.6.1.21
   4-hydroxy-L-glutamate(1-) + oxaloacetate <-> D-4-hydroxy-2-oxoglutarate + D-aspartate(1-)  (intracellular)
   Genes: Cal7507_5408

11. L-Glutamate:ammonia ligase (ADP-forming), EC 6.3.1.2
   H(+) + L-glutamine zwitterion + ADP + phosphate <-> NH4(+) + ATP + L-glutamate  (intracellular)
   Genes: Cal7507_1039 or Cal7507_5608 or Cal7507_4574 or Cal7507_5409

12. L-Glutamine amidohydrolase, EC 1.4.1.13, 1.4.7.1, 3.5.1.2, 3.5.1.38, 4.3.3.6, 6.3.5.4, 6.3.5.5
   H2O + L-glutamine zwitterion <-> NH4(+) + L-glutamate  (intracellular)
   Genes: Cal7507_4574 or Cal7507_5409 or Cal7507_1039 or Cal7507_5608

13. (S)-1-pyrroline-5-carboxylate:NAD+ oxidoreductase, EC 1.5.1.-, 1.5.1.12
   2 H2O + (S)-1-pyrroline-5-carboxylate + NAD(+) <-> H(+) + NADH(2-) + L-glutamate  (intracellular)
   Genes: Cal7507_2206

14. (S)-1-pyrroline-5-carboxylate:NADP+ oxidoreductase, EC 1.5.1.12
   2 H2O + (S)-1-pyrroline-5-carboxylate + NADP(+) <-> H(+) + NADPH + L-glutamate  (intracellular)
   Genes: Cal7507_2206

15. acetyl-CoA:L-glutamate N-acetyltransferase, EC 2.1.4.1, 2.3.1.1
   H(+) + CoA + N-acetyl-L-glutamate(2-) <-> acetyl-CoA(4-) + L-glutamate  (intracellular)
   Genes: Cal7507_0442 or Cal7507_4209 or Cal7507_5094

16. L-Glutamate 5-semialdehyde:NAD+ oxidoreductase, EC 1.5.1.12
   H2O + L-glutamic 5-semialdehyde zwitterion + NAD(+) <-> 2 H(+) + NADH(2-) + L-glutamate  (intracellular)
   Genes: Cal7507_2206

17. ATP:L-glutamate 5-phosphotransferase, EC 2.7.2.11
   ATP + L-glutamate <-> L-gamma-glutamyl phosphate(2-) + ADP  (intracellular)
   Genes: Cal7507_0700

18. L-glutamate-5-semialdehyde:NADP+ 5-oxidoreductase (phosphorylating), EC 1.2.1.41
   H(+) + L-gamma-glutamyl phosphate(2-) + NADPH <-> L-glutamic 5-semialdehyde zwitterion + NADP(+) + phosphate  (intracellular)
   Genes: Cal7507_0460 or Cal7507_2585

19. N-acetyl-L-glutamate-5-semialdehyde:NADP+ 5-oxidoreductase (phosphrylating), EC 1.2.1.38
   H(+) + N-acetyl-L-gamma-glutamyl phosphate(3-) + NADPH <-> 2-acetamido-5-oxopentanoate + NADP(+) + phosphate  (intracellular)
   Genes: Cal7507_2131 or Cal7507_2641

20. L-Proline:NADP+ 5-oxidoreductase, EC 1.5.1.2
   2 H(+) + (S)-1-pyrroline-5-carboxylate + NADPH <-> L-proline + NADP(+)  (intracellular)
   Genes: Cal7507_5675 or Cal7507_2206

21. trans-4-Hydroxy-L-proline:NADP+ 5-oxidoreductase, EC 1.5.1.12, 1.5.1.2
   H(+) + H(+) + NADPH + 1-pyrroline-3-hydroxy-5-carboxylate <-> NADP(+) + trans-4-hydroxy-L-proline zwitterion  (intracellular)
   Genes: Cal7507_5675

22. trans-4-Hydroxy-L-proline:NAD+ 5-oxidoreductase, EC 1.5.1.12, 1.5.1.2
   H(+) + H(+) + NADH(2-) + 1-pyrroline-3-hydroxy-5-carboxylate <-> NAD(+) + trans-4-hydroxy-L-proline zwitterion  (intracellular)
   Genes: Cal7507_5675

23. trans-4-Hydroxy-L-proline:(acceptor) oxidoreductase, EC 1.5.-.-, 1.5.1.12, 1.5.99.8
   H(+) + FADH2 + 1-pyrroline-3-hydroxy-5-carboxylate <-> trans-4-hydroxy-L-proline zwitterion + FAD  (intracellular)
   Genes: Cal7507_5675

24. L-Proline:NAD+ 5-oxidoreductase, EC 1.5.1.2, 1.5.99.8
   H(+) + H(+) + NADH(2-) + (S)-1-pyrroline-5-carboxylate <-> L-proline + NAD(+)  (intracellular)
   Genes: Cal7507_5675 or Cal7507_2206

25. L-1-Pyrroline-3-hydroxy-5-carboxylate:NAD+ oxidoreductase, EC 1.5.1.-, 1.5.1.12
   2 H2O + NAD(+) + 1-pyrroline-3-hydroxy-5-carboxylate <-> H(+) + NADH(2-) + 4-hydroxy-L-glutamate(1-)  (intracellular)
   Genes: Cal7507_2206

26. L-1-Pyrroline-3-hydroxy-5-carboxylate:NADP+ oxidoreductase, EC 1.5.1.12
   2 H2O + NADP(+) + 1-pyrroline-3-hydroxy-5-carboxylate <-> H(+) + 4-hydroxy-L-glutamate(1-) + NADPH  (intracellular)
   Genes: Cal7507_2206

27. L-erythro-4-Hydroxyglutamate:NAD+ oxidoreductase, EC 1.5.1.12, 1.5.99.8
   H2O + L-4-hydroxyglutamate semialdehyde + NAD(+) <-> 2 H(+) + NADH(2-) + 4-hydroxy-L-glutamate(1-)  (intracellular)
   Genes: Cal7507_2206

28. L-proline:(acceptor) oxidoreductase, EC 1.5.99.8
   H(+) + AH2 + (S)-1-pyrroline-5-carboxylate <-> L-proline + an oxidized electron acceptor  (intracellular)
   Genes: Cal7507_2206 or Cal7507_5675

29. R00135, EC 3.4.11.5
   H2O + a peptide <-> L-proline + a peptide  (intracellular)
   Genes: Cal7507_2231

30. 4-Guanidinobutanamide amidohydrolase, EC 3.5.1.4
   H2O + 4-guanidiniumylbutanamide(1+) <-> 4-guanidinobutanoic acid zwitterion + NH4(+)  (intracellular)
   Genes: Cal7507_1830 or Cal7507_3265

31. ATP:N-acetyl-L-glutamate 5-phosphotransferase, EC 2.7.2.8
   ATP + N-acetyl-L-glutamate(2-) <-> N-acetyl-L-gamma-glutamyl phosphate(3-) + ADP  (intracellular)
   Genes: Cal7507_3011

32. N-Methylimidazolidine-2,4-dione amidohydrolase (ATP-hydrolysing), EC 3.5.2.14
   2 H(+) + N-carbamoylsarcosinate + ADP + phosphate <-> N-methylhydantoin + 2 H2O + ATP  (intracellular)
   Genes: Cal7507_0232

33. L-arginine carboxy-lyase (agmatine-forming), EC 4.1.1.19
   H(+) + L-argininium(1+) <-> CO(2) + agmatinium(2+)  (intracellular)
   Genes: Cal7507_3020

34. Agmatine amidinohydrolase, EC 3.5.3.11
   H2O + agmatinium(2+) <-> urea + putrescine  (intracellular)
   Genes: Cal7507_5125

35. Urea:carbon-dioxide ligase (ADP-forming), EC 6.3.4.6
   H(+) + urea-1-carboxylate + ADP + phosphate <-> urea + ATP + bicarbonate  (intracellular)
   Genes: Cal7507_4155

36. Creatinine amidohydrolase, EC 3.5.2.10
   creatinine + H2O <-> creatine zwitterion  (intracellular)
   Genes: Cal7507_3942 or Cal7507_6158

Genes: Cal7507_3774, Cal7507_0820, Cal7507_5008, Cal7507_5408, Cal7507_1039, Cal7507_5608, Cal7507_4574, Cal7507_5409, Cal7507_2206, Cal7507_4493, Cal7507_0442, Cal7507_4209, Cal7507_5094, Cal7507_3011, Cal7507_2131, Cal7507_2641, Cal7507_5675, Cal7507_2231, Cal7507_2457, Cal7507_0232, Cal7507_1830, Cal7507_3265, Cal7507_3020, Cal7507_5125, Cal7507_0700, Cal7507_0460, Cal7507_2585, Cal7507_4155, Cal7507_3942, Cal7507_6158

Subsystem: Arginine and proline metabolism